One subsystem of AGORA2 Escherichia coli P0302293 9, a genome-scale metabolic model of Escherichia coli P0302293 9, version 2.01: 11 reactions and 13 genes.

reaction | equation | compartment | EC | gene rule | PMID
Acetoacetyl Coenzyme A:Acetate Coa-Transferase | Acetoacetate + ATP + CoA -> Acetoacetyl-CoA + AMP + Diphosphate | cytosol | 6.2.1.16 | ECP03022939_RS08100 and unknown gene | -
Methylmalonyl-CoA mutase | Succinyl-CoA <-> (R)-methylmalonyl-CoA(5-) | cytosol | 5.4.99.2 | ECP03022939_RS14555 | -
2-Oxobutanoate formate lyase | 2-Oxobutanoate + CoA -> Formate + Propanoyl-CoA | cytosol | 2.3.1.54 | (ECP03022939_RS04120 or ECP03022939_RS16045 or ECP03022939_RS21785) or ECP03022939_RS16045 | -
2-Methylcitrate Synthase | H2O + Oxaloacetate + Propanoyl-CoA -> 2-methylcitrate(3-) + CoA + H+ | cytosol | 2.3.3.5 | ECP03022939_RS01750 | -
2-methylcitrate dehydratase | 2-methylcitrate(3-) -> (Z)-but-2-ene-1,2,3-tricarboxylate + H2O | cytosol | 4.2.1.79 | ECP03022939_RS01755 | -
2-methylisocitrate dehydratase | (Z)-but-2-ene-1,2,3-tricarboxylate + H2O -> (2S,3R)-3-hydroxybutane-1,2,3-tricarboxylate | cytosol | 4.2.1.99 | - | -
methylisocitrate lyase | (2S,3R)-3-hydroxybutane-1,2,3-tricarboxylate <-> Pyruvate + Succinate | cytosol | 4.1.3.30 | ECP03022939_RS01745 | -
Phosphate acetyltransferase | phosphate + Propanoyl-CoA -> CoA + Propanoyl phosphate | cytosol | 2.3.1.8 | ECP03022939_RS10805 | -
Propionate kinase | ADP + Propanoyl phosphate <-> ATP + Propionate | cytosol | 2.7.2.1 | (ECP03022939_RS16050 or ECP03022939_RS10800) or ECP03022939_RS16050 | -
Acetate Coenzyme A Ligase (ADP-Forming) | ATP + CoA + Propionate -> ADP + phosphate + Propanoyl-CoA | cytosol | 6.2.1.13 | ECP03022939_RS01760 and ECP03022939_RS22360 | -
Acetyl Coenzyme A Synthase (Propionate) | ATP + CoA + Propionate -> AMP + Propanoyl-CoA + Diphosphate | cytosol | 6.2.1.17 | ECP03022939_RS01760 | -

Genes: ECP03022939_RS08100, ECP03022939_RS01760, ECP03022939_RS22360, ECP03022939_RS01755, ECP03022939_RS01745, ECP03022939_RS01750, ECP03022939_RS14555, ECP03022939_RS04120, ECP03022939_RS16045, ECP03022939_RS21785, ECP03022939_RS16050, ECP03022939_RS10800, ECP03022939_RS10805

Subsystem: Propanoate metabolism